Fatty acid synthesis in Faecalibacterium prausnitzii L2-6
Subsystem of AGORA 1.03 Faecalibacterium prausnitzii L2-6, a genome-scale metabolic model of Faecalibacterium prausnitzii L2-6. It holds 94 reactions and 10 genes.

1. 3-oxoacyl-[acyl-carrier-protein] synthase (n-C10:0) (3OAS100), EC 2.3.1.86
   H+ + Malonyl-[acyl-carrier protein] + Octanoyl-ACP (n-C8:0ACP) => 3-Oxodecanoyl-[acyl-carrier protein] + acyl carrier protein + CO2  (cytosol)
   Genes: 718252.3.peg.263 and 718252.3.peg.268

2. 3-oxoacyl-[acyl-carrier-protein] reductase (n-C10:0) (3OAR100), EC 1.1.1.100, 2.3.1.-, 2.3.1.85
   3-Oxodecanoyl-[acyl-carrier protein] + H+ + NADPH <=> (R)-3-Hydroxydecanoyl-[acyl-carrier protein] + NADP+  (cytosol)
   Genes: 718252.3.peg.205 or 718252.3.peg.264 or 718252.3.peg.533

3. 3-hydroxyacyl-[acyl-carrier-protein] dehydratase (n-C10:0) (3HAD100), EC 2.3.1.-, 2.3.1.85, 2.3.1.86
   (R)-3-Hydroxydecanoyl-[acyl-carrier protein] => H2O + trans-Dec-2-enoyl-[acyl-carrier protein]  (cytosol)
   Genes: 718252.3.peg.262

4. acyl-[acyl-carrier-protein] synthetase  (n-C12:0) (AACPS7), EC 6.2.1.
   acyl carrier protein + ATP + laurate => AMP + Dodecanoyl-ACP (n-C12:0ACP) + Diphosphate  (cytosol)

5. 3-oxoacyl-[acyl-carrier-protein] synthase (n-C14:0) (3OAS140), EC 2.3.1.86
   Dodecanoyl-ACP (n-C12:0ACP) + H+ + Malonyl-[acyl-carrier protein] => 3-Oxotetradecanoyl-[acyl-carrier protein] + acyl carrier protein + CO2  (cytosol)
   Genes: 718252.3.peg.263 and 718252.3.peg.268

6. 3-oxoacyl-[acyl-carrier-protein] reductase (n-C14:0) (3OAR140), EC 1.1.1.100, 2.3.1.-, 2.3.1.85
   3-Oxotetradecanoyl-[acyl-carrier protein] + H+ + NADPH <=> (R)-3-Hydroxytetradecanoyl-[acyl-carrier protein] + NADP+  (cytosol)
   Genes: 718252.3.peg.205 or 718252.3.peg.264 or 718252.3.peg.533

7. 3-hydroxyacyl-[acyl-carrier-protein] dehydratase (n-C14:0) (3HAD140), EC 2.3.1.-, 2.3.1.85, 2.3.1.86
   (R)-3-Hydroxytetradecanoyl-[acyl-carrier protein] => H2O + trans-Tetradec-2-enoyl-[acyl-carrier protein]  (cytosol)
   Genes: 718252.3.peg.262

8. 10-methyl-undecanoyl-ACPmalonyl-[acyl-carrier-protein] C-acyltransferase (decarboxylating) (3OAS10M11)
   10-methyl-undecanoyl-ACP + H+ + Malonyl-[acyl-carrier protein] => 12-methyl-3-oxo-tridecanoyl-ACP + acyl carrier protein + CO2  (cytosol)
   Genes: 718252.3.peg.263 and 718252.3.peg.268

9. 12-methyl-3-oxo-tridecanoyl-ACPNADP+ oxidoreductase (3OAR12M13)
   12-methyl-3-oxo-tridecanoyl-ACP + H+ + NADPH <=> 12-methyl-3-hydroxy-tridecanoyl-ACP + NADP+  (cytosol)
   Genes: 718252.3.peg.205 or 718252.3.peg.264 or 718252.3.peg.533

10. 12-methyl-3-hydroxy-tridecanoyl-ACP hydro-lyase (3HAD12M13)
   12-methyl-3-hydroxy-tridecanoyl-ACP => 12-methyl-trans-tridec-2-enoyl-ACP + H2O  (cytosol)
   Genes: 718252.3.peg.262

11. 10-methyl-dodecanoyl-ACPmalonyl-[acyl-carrier-protein] C-acyltransferase (decarboxylating) (3OAS10M12)
   10-methyl-dodecanoyl-ACP + H+ + Malonyl-[acyl-carrier protein] => 12-methyl-3-oxo-tetra-decanoyl-ACP + acyl carrier protein + CO2  (cytosol)
   Genes: 718252.3.peg.263 and 718252.3.peg.268

12. 12-methyl-3-oxo-tetra-decanoyl-ACPNADP+ oxidoreductase (3OAR12M14)
   12-methyl-3-oxo-tetra-decanoyl-ACP + H+ + NADPH <=> 12-methyl-3-hydroxy-tetra-decanoyl-ACP + NADP+  (cytosol)
   Genes: 718252.3.peg.205 or 718252.3.peg.264 or 718252.3.peg.533

13. 12-methyl-3-hydroxy-tetra-decanoyl-ACP hydro-lyase (3HAD12M14)
   12-methyl-3-hydroxy-tetra-decanoyl-ACP => 12-methyl-trans-tetra-dec-2-enoyl-ACP + H2O  (cytosol)
   Genes: 718252.3.peg.262

14. 11-methyl-dodecanoyl-ACPmalonyl-[acyl-carrier-protein] C-acyltransferase (decarboxylating) (3OAS11M12)
   11-methyl-dodecanoyl-ACP + H+ + Malonyl-[acyl-carrier protein] => 13-methyl-3-oxo-tetra-decanoyl-ACP + acyl carrier protein + CO2  (cytosol)
   Genes: 718252.3.peg.263 and 718252.3.peg.268

15. 13-methyl-3-oxo-tetra-decanoyl-ACPNADP+ oxidoreductase (3OAR13M14)
   13-methyl-3-oxo-tetra-decanoyl-ACP + H+ + NADPH <=> 13-methyl-3-hydroxy-tetra-decanoyl-ACP + NADP+  (cytosol)
   Genes: 718252.3.peg.205 or 718252.3.peg.264 or 718252.3.peg.533

16. 13-methyl-3-hydroxy-tetra-decanoyl-ACP hydro-lyase (3HAD13M14)
   13-methyl-3-hydroxy-tetra-decanoyl-ACP => 13-methyl-trans-tetra-dec-2-enoyl-ACP + H2O  (cytosol)
   Genes: 718252.3.peg.262

17. 3-oxoacyl-[acyl-carrier-protein] synthase (n-C12:0) (3OAS120), EC 2.3.1.86
   Decanoyl-ACP (n-C10:0ACP) + H+ + Malonyl-[acyl-carrier protein] => 3-Oxododecanoyl-[acyl-carrier protein] + acyl carrier protein + CO2  (cytosol)
   Genes: 718252.3.peg.263 and 718252.3.peg.268

18. 3-oxoacyl-[acyl-carrier-protein] reductase (n-C12:0) (3OAR120), EC 1.1.1.100, 2.3.1.-, 2.3.1.85
   3-Oxododecanoyl-[acyl-carrier protein] + H+ + NADPH <=> (R)-3-Hydroxydodecanoyl-[acyl-carrier protein] + NADP+  (cytosol)
   Genes: 718252.3.peg.205 or 718252.3.peg.264 or 718252.3.peg.533

19. 3-hydroxyacyl-[acyl-carrier-protein] dehydratase (n-C12:0) (3HAD120), EC 2.3.1.-, 2.3.1.85, 2.3.1.86
   (R)-3-Hydroxydodecanoyl-[acyl-carrier protein] => H2O + trans-Dodec-2-enoyl-[acyl-carrier protein]  (cytosol)
   Genes: 718252.3.peg.262

20. 12-methyl-tridecanoyl-ACPmalonyl-[acyl-carrier-protein] C-acyltransferase (decarboxylating) (3OAS12M13)
   12-methyl-tridecanoyl-ACP + H+ + Malonyl-[acyl-carrier protein] => 14-methyl-3-oxo-pentadecanoyl-ACP + acyl carrier protein + CO2  (cytosol)
   Genes: 718252.3.peg.263 and 718252.3.peg.268

21. 14-methyl-3-oxo-pentadecanoyl-ACPNADP+ oxidoreductase (3OAR14M15)
   14-methyl-3-oxo-pentadecanoyl-ACP + H+ + NADPH <=> 14-methyl-3-hydroxy-pentadecanoyl-ACP + NADP+  (cytosol)
   Genes: 718252.3.peg.205 or 718252.3.peg.264 or 718252.3.peg.533

22. 14-methyl-3-hydroxy-pentadecanoyl-ACP hydro-lyase (3HAD14M15)
   14-methyl-3-hydroxy-pentadecanoyl-ACP => 14-methyl-trans-pentadec-2-enoyl-ACP + H2O  (cytosol)
   Genes: 718252.3.peg.262

23. 12-methyl-tetra-decanoyl-ACPmalonyl-[acyl-carrier-protein] C-acyltransferase (decarboxylating) (3OAS12M14)
   12-methyl-tetra-decanoyl-ACP + H+ + Malonyl-[acyl-carrier protein] => 14-methyl-3-oxo-hexa-decanoyl-ACP + acyl carrier protein + CO2  (cytosol)
   Genes: 718252.3.peg.263 and 718252.3.peg.268

24. 14-methyl-3-oxo-hexa-decanoyl-ACPNADP+ oxidoreductase (3OAR14M16)
   14-methyl-3-oxo-hexa-decanoyl-ACP + H+ + NADPH <=> 14-methyl-3-hydroxy-hexa-decanoyl-ACP + NADP+  (cytosol)
   Genes: 718252.3.peg.205 or 718252.3.peg.264 or 718252.3.peg.533

25. 14-methyl-3-hydroxy-hexa-decanoyl-ACP hydro-lyase (3HAD14M16)
   14-methyl-3-hydroxy-hexa-decanoyl-ACP => 14-methyl-trans-hexa-dec-2-enoyl-ACP + H2O  (cytosol)
   Genes: 718252.3.peg.262

26. 13-methyl-tetra-decanoyl-ACPmalonyl-[acyl-carrier-protein] C-acyltransferase (decarboxylating) (3OAS13M14)
   13-methyl-tetra-decanoyl-ACP + H+ + Malonyl-[acyl-carrier protein] => 15-methyl-3-oxo-hexa-decanoyl-ACP + acyl carrier protein + CO2  (cytosol)
   Genes: 718252.3.peg.263 and 718252.3.peg.268

27. 15-methyl-3-oxo-hexa-decanoyl-ACPNADP+ oxidoreductase (3OAR15M16)
   15-methyl-3-oxo-hexa-decanoyl-ACP + H+ + NADPH <=> 15-methyl-3-hydroxy-hexa-decanoyl-ACP + NADP+  (cytosol)
   Genes: 718252.3.peg.205 or 718252.3.peg.264 or 718252.3.peg.533

28. 15-methyl-3-hydroxy-hexa-decanoyl-ACP hydro-lyase (3HAD15M16)
   15-methyl-3-hydroxy-hexa-decanoyl-ACP => 15-methyl-trans-hexa-dec-2-enoyl-ACP + H2O  (cytosol)
   Genes: 718252.3.peg.262

29. 3-oxoacyl-[acyl-carrier-protein] synthase (n-C16:0) (3OAS160), EC 2.3.1.86
   H+ + Malonyl-[acyl-carrier protein] + Myristoyl-ACP (n-C14:0ACP) => 3-Oxohexadecanoyl-[acyl-carrier protein] + acyl carrier protein + CO2  (cytosol)
   Genes: 718252.3.peg.263 and 718252.3.peg.268

30. 3-oxoacyl-[acyl-carrier-protein] reductase (n-C16:0) (3OAR160), EC 1.1.1.100, 2.3.1.-, 2.3.1.85
   3-Oxohexadecanoyl-[acyl-carrier protein] + H+ + NADPH <=> R-3-hydroxypalmitoyl-[acyl-carrier protein] + NADP+  (cytosol)
   Genes: 718252.3.peg.205 or 718252.3.peg.264 or 718252.3.peg.533

31. 3-hydroxyacyl-[acyl-carrier-protein] dehydratase (n-C16:0) (3HAD160), EC 2.3.1.-, 2.3.1.85, 2.3.1.86
   R-3-hydroxypalmitoyl-[acyl-carrier protein] => H2O + trans-Hexadec-2-enoyl-[acyl-carrier protein]  (cytosol)
   Genes: 718252.3.peg.262

32. 3-oxoacyl-[acyl-carrier-protein] synthase (n-C18:0) (3OAS180), EC 2.3.1.41
   H+ + Malonyl-[acyl-carrier protein] + Palmitoyl-ACP (n-C16:0ACP) => 3-Oxooctadecanoyl-[acyl-carrier protein] + acyl carrier protein + CO2  (cytosol)
   Genes: 718252.3.peg.263 and 718252.3.peg.268

33. 3-oxoacyl-[acyl-carrier-protein] reductase (n-C18:0) (3OAR180), EC 1.1.1.100
   3-Oxooctadecanoyl-[acyl-carrier protein] + H+ + NADPH <=> (R)-3-Hydroxyoctadecanoyl-[acyl-carrier protein] + NADP+  (cytosol)
   Genes: 718252.3.peg.205 or 718252.3.peg.264 or 718252.3.peg.533

34. 3-hydroxyacyl-[acyl-carrier-protein] dehydratase (n-C18:0) (3HAD180), EC 2.3.1.-, 4.2.1.-, 4.2.1.61
   (R)-3-Hydroxyoctadecanoyl-[acyl-carrier protein] => H2O + trans-octadec-2-enoyl-[acyl-carrier protein]  (cytosol)
   Genes: 718252.3.peg.262

35. 2-methylpropionyl-ACPmalonyl-[acyl-carrier-protein] C-acyltransferase (decarboxylating) (3OAS2M3)
   2-methylpropionyl-ACP,isobutyryl-ACP + H+ + Malonyl-[acyl-carrier protein] => 4-methyl-3-oxo-pentanoyl-ACP + acyl carrier protein + CO2  (cytosol)
   Genes: 718252.3.peg.263 and 718252.3.peg.268

36. 4-methyl-3-oxo-pentanoyl-ACPNADP+ oxidoreductase (3OAR4M5)
   4-methyl-3-oxo-pentanoyl-ACP + H+ + NADPH <=> 4-methyl-3-hydroxy-pentanoyl-ACP + NADP+  (cytosol)
   Genes: 718252.3.peg.205 or 718252.3.peg.264 or 718252.3.peg.533

37. 4-methyl-3-hydroxy-pentanoyl-ACP hydro-lyase (3HAD4M5)
   4-methyl-3-hydroxy-pentanoyl-ACP => 4-methyl-trans-pent-2-enoyl-ACP + H2O  (cytosol)
   Genes: 718252.3.peg.262

38. 3-methylbutanoyl-ACPmalonyl-[acyl-carrier-protein] C-acyltransferase (decarboxylating) (3OAS3M4)
   3-methylbutanoyl-ACP,isovaleryl-ACP + H+ + Malonyl-[acyl-carrier protein] => 5-methyl-3-oxo-hexanoyl-ACP + acyl carrier protein + CO2  (cytosol)
   Genes: 718252.3.peg.263 and 718252.3.peg.268

39. 5-methyl-3-oxo-hexanoyl-ACPNADP+ oxidoreductase (3OAR5M6)
   5-methyl-3-oxo-hexanoyl-ACP + H+ + NADPH <=> 5-methyl-3-hydroxy-hexanoyl-ACP + NADP+  (cytosol)
   Genes: 718252.3.peg.205 or 718252.3.peg.264 or 718252.3.peg.533

40. 5-methyl-3-hydroxy-hexanoyl-ACP hydro-lyase (3HAD5M6)
   5-methyl-3-hydroxy-hexanoyl-ACP => 5-methyl-trans-hex-2-enoyl-ACP + H2O  (cytosol)
   Genes: 718252.3.peg.262

41. 4-methyl-3-oxo-hexanoyl-ACPmalonyl-[acyl-carrier-protein] C-acyltransferase (decarboxylating) (3OAS4M3O6)
   2-methylbutanoyl-ACP,2-methylbutyryl-ACP + H+ + Malonyl-[acyl-carrier protein] => 4-methyl-3-oxo-hexanoyl-ACP + acyl carrier protein + CO2  (cytosol)
   Genes: 718252.3.peg.263 and 718252.3.peg.268

42. 4-methyl-3-oxo-hexanoyl-ACPNADP+ oxidoreductase (3OAR4M6)
   4-methyl-3-oxo-hexanoyl-ACP + H+ + NADPH <=> 4-methyl-3-hydroxy-hexanoyl-ACP + NADP+  (cytosol)
   Genes: 718252.3.peg.205 or 718252.3.peg.264 or 718252.3.peg.533

43. 4-methyl-3-hydroxy-hexanoyl-ACP hydro-lyase (3HAD4M6)
   4-methyl-3-hydroxy-hexanoyl-ACP => 4-methyl-trans-hex-2-enoyl-ACP + H2O  (cytosol)
   Genes: 718252.3.peg.262

44. 4-methyl-pentanoyl-ACPmalonyl-[acyl-carrier-protein] C-acyltransferase (decarboxylating) (3OAS4M5)
   4-methyl-pentanoyl-ACP + H+ + Malonyl-[acyl-carrier protein] => 6-methyl-3-oxo-heptanoyl-ACP + acyl carrier protein + CO2  (cytosol)
   Genes: 718252.3.peg.263 and 718252.3.peg.268

45. 6-methyl-3-oxo-heptanoyl-ACPNADP+ oxidoreductase (3OAR6M7)
   6-methyl-3-oxo-heptanoyl-ACP + H+ + NADPH <=> 6-methyl-3-hydroxy-heptanoyl-ACP + NADP+  (cytosol)
   Genes: 718252.3.peg.205 or 718252.3.peg.264 or 718252.3.peg.533

46. 6-methyl-3-hydroxy-heptanoyl-ACP hydro-lyase (3HAD6M7)
   6-methyl-3-hydroxy-heptanoyl-ACP => 6-methyl-trans-hept-2-enoyl-ACP + H2O  (cytosol)
   Genes: 718252.3.peg.262

47. 4-methyl-hexanoyl-ACPmalonyl-[acyl-carrier-protein] C-acyltransferase (decarboxylating) (3OAS4M6)
   4-methyl-hexanoyl-ACP + H+ + Malonyl-[acyl-carrier protein] => 6-methyl-3-oxo-octanoyl-ACP + acyl carrier protein + CO2  (cytosol)
   Genes: 718252.3.peg.263 and 718252.3.peg.268

48. 6-methyl-3-oxo-octanoyl-ACPNADP+ oxidoreductase (3OAR6M8)
   6-methyl-3-oxo-octanoyl-ACP + H+ + NADPH <=> 6-methyl-3-hydroxy-octanoyl-ACP + NADP+  (cytosol)
   Genes: 718252.3.peg.205 or 718252.3.peg.264 or 718252.3.peg.533

49. 6-methyl-3-hydroxy-octanoyl-ACP hydro-lyase (3HAD6M8)
   6-methyl-3-hydroxy-octanoyl-ACP => 6-methyl-trans-oct-2-enoyl-ACP + H2O  (cytosol)
   Genes: 718252.3.peg.262

50. 5-methyl-hexanoyl-ACPmalonyl-[acyl-carrier-protein] C-acyltransferase (decarboxylating) (3OAS5M6)
   5-methyl-hexanoyl-ACP + H+ + Malonyl-[acyl-carrier protein] => 7-methyl-3-oxo-octanoyl-ACP + acyl carrier protein + CO2  (cytosol)
   Genes: 718252.3.peg.263 and 718252.3.peg.268

51. 7-methyl-3-oxo-octanoyl-ACPNADP+ oxidoreductase (3OAR7M8)
   7-methyl-3-oxo-octanoyl-ACP + H+ + NADPH <=> 7-methyl-3-hydroxy-octanoyl-ACP + NADP+  (cytosol)
   Genes: 718252.3.peg.205 or 718252.3.peg.264 or 718252.3.peg.533

52. 7-methyl-3-hydroxy-octanoyl-ACP hydro-lyase (3HAD7M8)
   7-methyl-3-hydroxy-octanoyl-ACP => 7-methyl-trans-oct-2-enoyl-ACP + H2O  (cytosol)
   Genes: 718252.3.peg.262

53. 3-oxoacyl-[acyl-carrier-protein] synthase (n-C6:0) (3OAS60), EC 2.3.1.86
   Butyryl-ACP (n-C4:0ACP) + H+ + Malonyl-[acyl-carrier protein] => 3-Oxohexanoyl-[acyl-carrier protein] + acyl carrier protein + CO2  (cytosol)
   Genes: 718252.3.peg.263 and 718252.3.peg.268

54. 3-oxoacyl-[acyl-carrier-protein] reductase (n-C6:0) (3OAR60), EC 1.1.1.100, 2.3.1.-, 2.3.1.85
   3-Oxohexanoyl-[acyl-carrier protein] + H+ + NADPH <=> (R)-3-Hydroxyhexanoyl-[acyl-carrier protein] + NADP+  (cytosol)
   Genes: 718252.3.peg.205 or 718252.3.peg.264 or 718252.3.peg.533

55. 3-hydroxyacyl-[acyl-carrier-protein] dehydratase (n-C6:0) (3HAD60), EC 2.3.1.-, 2.3.1.85, 2.3.1.86
   (R)-3-Hydroxyhexanoyl-[acyl-carrier protein] => H2O + trans-Hex-2-enoyl-[acyl-carrier protein]  (cytosol)
   Genes: 718252.3.peg.262

56. 6-methyl-heptanoyl-ACPmalonyl-[acyl-carrier-protein] C-acyltransferase (decarboxylating) (3OAS6M7)
   6-methyl-heptanoyl-ACP + H+ + Malonyl-[acyl-carrier protein] => 8-methyl-3-oxo-nonanoyl-ACP + acyl carrier protein + CO2  (cytosol)
   Genes: 718252.3.peg.263 and 718252.3.peg.268

57. 8-methyl-3-oxo-nonanoyl-ACPNADP+ oxidoreductase (3OAR8M9)
   8-methyl-3-oxo-nonanoyl-ACP + H+ + NADPH <=> 8-methyl-3-hydroxy-nonanoyl-ACP + NADP+  (cytosol)
   Genes: 718252.3.peg.205 or 718252.3.peg.264 or 718252.3.peg.533

58. 8-methyl-3-hydroxy-nonanoyl-ACP hydro-lyase (3HAD8M9)
   8-methyl-3-hydroxy-nonanoyl-ACP => 8-methyl-trans-non-2-enoyl-ACP + H2O  (cytosol)
   Genes: 718252.3.peg.262

59. 6-methyl-octanoyl-ACPmalonyl-[acyl-carrier-protein] C-acyltransferase (decarboxylating) (3OAS6M8)
   6-methyl-octanoyl-ACP + H+ + Malonyl-[acyl-carrier protein] => 8-methyl-3-oxo-decanoyl-ACP + acyl carrier protein + CO2  (cytosol)
   Genes: 718252.3.peg.263 and 718252.3.peg.268

60. 8-methyl-3-oxo-decanoyl-ACPNADP+ oxidoreductase (3OAR8M10)
   8-methyl-3-oxo-decanoyl-ACP + H+ + NADPH <=> 8-methyl-3-hydroxy-decanoyl-ACP + NADP+  (cytosol)
   Genes: 718252.3.peg.205 or 718252.3.peg.264 or 718252.3.peg.533

61. 8-methyl-3-hydroxy-decanoyl-ACP hydro-lyase (3HAD8M10)
   8-methyl-3-hydroxy-decanoyl-ACP => 8-methyl-trans-dec-2-enoyl-ACP + H2O  (cytosol)
   Genes: 718252.3.peg.262

62. 7-methyl-octanoyl-ACPmalonyl-[acyl-carrier-protein] C-acyltransferase (decarboxylating) (3OAS7M8)
   7-methyl-octanoyl-ACP + H+ + Malonyl-[acyl-carrier protein] => 9-methyl-3-oxo-decanoyl-ACP + acyl carrier protein + CO2  (cytosol)
   Genes: 718252.3.peg.263 and 718252.3.peg.268

63. 9-methyl-3-oxo-decanoyl-ACPNADP+ oxidoreductase (3OAR9M10)
   9-methyl-3-oxo-decanoyl-ACP + H+ + NADPH <=> 9-methyl-3-hydroxy-decanoyl-ACP + NADP+  (cytosol)
   Genes: 718252.3.peg.205 or 718252.3.peg.264 or 718252.3.peg.533

64. 9-methyl-3-hydroxy-decanoyl-ACP hydro-lyase (3HAD9M10)
   9-methyl-3-hydroxy-decanoyl-ACP => 9-methyl-trans-dec-2-enoyl-ACP + H2O  (cytosol)
   Genes: 718252.3.peg.262

65. 3-oxoacyl-[acyl-carrier-protein] synthase (n-C8:0) (3OAS80), EC 2.3.1.86
   H+ + Hexanoyl-ACP (n-C6:0ACP) + Malonyl-[acyl-carrier protein] => 3-Oxooctanoyl-[acyl-carrier protein] + acyl carrier protein + CO2  (cytosol)
   Genes: 718252.3.peg.263 and 718252.3.peg.268

66. 3-oxoacyl-[acyl-carrier-protein] reductase (n-C8:0) (3OAR80), EC 1.1.1.100, 2.3.1.-, 2.3.1.85
   3-Oxooctanoyl-[acyl-carrier protein] + H+ + NADPH <=> (R)-3-Hydroxyoctanoyl-[acyl-carrier protein] + NADP+  (cytosol)
   Genes: 718252.3.peg.205 or 718252.3.peg.264 or 718252.3.peg.533

67. 3-hydroxyacyl-[acyl-carrier-protein] dehydratase (n-C8:0) (3HAD80), EC 2.3.1.-, 2.3.1.85, 2.3.1.86
   (R)-3-Hydroxyoctanoyl-[acyl-carrier protein] => H2O + trans-Oct-2-enoyl-[acyl-carrier protein]  (cytosol)
   Genes: 718252.3.peg.262

68. 8-methyl-decanoyl-ACPmalonyl-[acyl-carrier-protein] C-acyltransferase (decarboxylating) (3OAS8M10)
   8-methyl-decanoyl-ACP + H+ + Malonyl-[acyl-carrier protein] => 10-methyl-3-oxo-dodecanoyl-ACP + acyl carrier protein + CO2  (cytosol)
   Genes: 718252.3.peg.263 and 718252.3.peg.268

69. 10-methyl-3-oxo-dodecanoyl-ACPNADP+ oxidoreductase (3OAR10M12)
   10-methyl-3-oxo-dodecanoyl-ACP + H+ + NADPH <=> 10-methyl-3-hydroxy-dodecanoyl-ACP + NADP+  (cytosol)
   Genes: 718252.3.peg.205 or 718252.3.peg.264 or 718252.3.peg.533

70. 10-methyl-3-hydroxy-dodecanoyl-ACP hydro-lyase (3HAD10M12)
   10-methyl-3-hydroxy-dodecanoyl-ACP => 10-methyl-trans-dodec-2-enoyl-ACP + H2O  (cytosol)
   Genes: 718252.3.peg.262

71. 8-methyl-nonanoyl-ACPmalonyl-[acyl-carrier-protein] C-acyltransferase (decarboxylating) (3OAS8M9)
   8-methyl-nonanoyl-ACP + H+ + Malonyl-[acyl-carrier protein] => 10-methyl-3-oxo-undecanoyl-ACP + acyl carrier protein + CO2  (cytosol)
   Genes: 718252.3.peg.263 and 718252.3.peg.268

72. 10-methyl-3-oxo-undecanoyl-ACPNADP+ oxidoreductase (3OAR10M11)
   10-methyl-3-oxo-undecanoyl-ACP + H+ + NADPH <=> 10-methyl-3-hydroxy-undecanoyl-ACP + NADP+  (cytosol)
   Genes: 718252.3.peg.205 or 718252.3.peg.264 or 718252.3.peg.533

73. 10-methyl-3-hydroxy-undecanoyl-ACP hydro-lyase (3HAD10M11)
   10-methyl-3-hydroxy-undecanoyl-ACP => 10-methyl-trans-undec-2-enoyl-ACP + H2O  (cytosol)
   Genes: 718252.3.peg.262

74. 9-methyl-decanoyl-ACPmalonyl-[acyl-carrier-protein] C-acyltransferase (decarboxylating) (3OAS9M10)
   9-methyl-decanoyl-ACP + H+ + Malonyl-[acyl-carrier protein] => 11-methyl-3-oxo-dodecanoyl-ACP + acyl carrier protein + CO2  (cytosol)
   Genes: 718252.3.peg.263 and 718252.3.peg.268

75. 11-methyl-3-oxo-dodecanoyl-ACPNADP+ oxidoreductase (3OAR11M12)
   11-methyl-3-oxo-dodecanoyl-ACP + H+ + NADPH <=> 11-methyl-3-hydroxy-dodecanoyl-ACP + NADP+  (cytosol)
   Genes: 718252.3.peg.205 or 718252.3.peg.264 or 718252.3.peg.533

76. 11-methyl-3-hydroxy-dodecanoyl-ACP hydro-lyase (3HAD11M12)
   11-methyl-3-hydroxy-dodecanoyl-ACP => 11-methyl-trans-dodec-2-enoyl-ACP + H2O  (cytosol)
   Genes: 718252.3.peg.262

77. 3-hydroxyacyl-CoA ((R)-3-hydroxybutanoyl-CoA) (ECOAH1R)
   (R)-3-hydroxybutanoyl-CoA(4-) <=> crotonoyl-CoA(4-) + H2O  (cytosol)
   Genes: 718252.3.peg.242

78. 3-hydroxyacyl-CoA dehydratase (3-hydroxybutanoyl-CoA) (ECOAH1), EC 4.2.1.150, 4.2.1.17, 4.2.1.55
   (S)-3-hydroxybutanoyl-CoA(4-) <=> crotonoyl-CoA(4-) + H2O  (cytosol)

79. fatty-acid--CoA ligase (tetradecanoate) (FACOAL140)
   ATP + CoA + tetradecanoate (n-C14:0) <=> AMP + Diphosphate + Tetradecanoyl-CoA (n-C14:0CoA)  (cytosol)
   Genes: (718252.3.peg.637 and 718252.3.peg.638) or 718252.3.peg.869

80. fatty-acid--CoA ligase (hexadecanoate) (FACOAL160), EC 6.2.1.3
   ATP + CoA + Hexadecanoate (n-C16:0) <=> AMP + Palmitoyl-CoA (n-C16:0CoA) + Diphosphate  (cytosol)
   Genes: (718252.3.peg.637 and 718252.3.peg.638) or 718252.3.peg.869

81. Fatty-Acid- Coenzyme A Ligase (Hexadecenoate) (FACOAL161)
   ATP + CoA + Hexadecenoate (n-C16:1) <=> AMP + Hexadecenoyl-CoA (n-C16:1CoA) + Diphosphate  (cytosol)
   Genes: (718252.3.peg.637 and 718252.3.peg.638) or 718252.3.peg.869

82. fatty-acid--CoA ligase (octadecanoate) (FACOAL180), EC 6.2.1.3
   ATP + CoA + octadecanoate (n-C18:0) <=> AMP + Diphosphate + Stearoyl-CoA (n-C18:0CoA)  (cytosol)
   Genes: (718252.3.peg.637 and 718252.3.peg.638) or 718252.3.peg.869

83. fatty-acid--CoA ligase (octadecenoate) (FACOAL181)
   ATP + CoA + octadecenoate (n-C18:1) <=> AMP + Octadecenoyl-CoA (n-C18:1CoA) + Diphosphate  (cytosol)
   Genes: (718252.3.peg.637 and 718252.3.peg.638) or 718252.3.peg.869

84. fatty-acid--CoA ligase (ANTEISO15) (FACOALAI15)
   ATP + CoA + Fatty acid (Anteiso-C15:0) <=> fa4coa,Anteiso-C15:0 CoA Anteisopentadecanoyl-CoA + AMP + Diphosphate  (cytosol)
   Genes: (718252.3.peg.637 and 718252.3.peg.638) or 718252.3.peg.869

85. fatty-acid--CoA ligase (ANTEISO17) (FACOALAI17)
   ATP + CoA + Fatty acid (Anteiso-C17:0) <=> fa12coa,Anteiso-C17:0 CoA Anteisoheptadecanoyl-CoA + AMP + Diphosphate  (cytosol)
   Genes: (718252.3.peg.637 and 718252.3.peg.638) or 718252.3.peg.869

86. fatty-acid--CoA ligase (ISO14) (FACOALI14)
   ATP + CoA + Fatty acid (Iso-C14:0) <=> AMP + fa1coa,Iso-C14:0 CoA Isotetradecanoyl-CoA + Diphosphate  (cytosol)
   Genes: (718252.3.peg.637 and 718252.3.peg.638) or 718252.3.peg.869

87. fatty-acid--CoA ligase (ISO15) (FACOALI15)
   ATP + CoA + Fatty acid (Iso-C15:0) <=> AMP + fa3coa,Iso-C15:0 CoA Isopentadecanoyl-CoA + Diphosphate  (cytosol)
   Genes: (718252.3.peg.637 and 718252.3.peg.638) or 718252.3.peg.869

88. fatty-acid--CoA ligase (ISO16) (FACOALI16)
   ATP + CoA + Fatty acid (iso-C16:0) <=> AMP + fa6coa,Iso-C16:0 CoA Isohexadecanoyl-CoA + Diphosphate  (cytosol)
   Genes: (718252.3.peg.637 and 718252.3.peg.638) or 718252.3.peg.869

89. fatty-acid--CoA ligase (ISO17) (FACOALI17)
   ATP + CoA + Fatty acid (Iso-C17:0) <=> AMP + fa11coa, Iso-C17:0 CoA Isoheptadecanoyl-CoA + Diphosphate  (cytosol)
   Genes: (718252.3.peg.637 and 718252.3.peg.638) or 718252.3.peg.869

90. 3-hydroxyacyl-CoA dehydrogenase (acetoacetyl-CoA) (HACD1), EC 1.1.1.35
   Acetoacetyl-CoA + H+ + NADH <=> (S)-3-hydroxybutanoyl-CoA(4-) + NAD+  (cytosol)

91. beta-ketoacyl-ACP synthase (KAS14), EC 2.3.1.-, 2.3.1.179, 2.3.1.180
   Acetyl-ACP + H+ + Malonyl-[acyl-carrier protein] => acyl carrier protein + Acetoacetyl-ACP + CO2  (cytosol)
   Genes: 718252.3.peg.263 and 718252.3.peg.268

92. 3-oxoacyl-[acyl-carrier-protein] reductase (n-C4:0) (3OAR40), EC 1.1.1.100
   Acetoacetyl-ACP + H+ + NADPH <=> (3R)-3-Hydroxyacyl-[acyl-carrier protein] + NADP+  (cytosol)
   Genes: 718252.3.peg.205 or 718252.3.peg.264 or 718252.3.peg.533

93. 3-hydroxyacyl-[acyl-carrier-protein] dehydratase (n-C4:0) (3HAD40), EC 4.2.1.58
   (3R)-3-Hydroxyacyl-[acyl-carrier protein] => But-2-enoyl-[acyl-carrier protein] + H2O  (cytosol)
   Genes: 718252.3.peg.262

94. 3-hydroxy-palmetoyl-ACP synthesis (KAS_HP)
   2 H+ + Malonyl-[acyl-carrier protein] + Myristoyl-ACP (n-C14:0ACP) + NADPH => R-3-hydroxypalmitoyl-[acyl-carrier protein] + acyl carrier protein + CO2 + NADP+  (cytosol)

Genes: 718252.3.peg.262, 718252.3.peg.205, 718252.3.peg.264, 718252.3.peg.533, 718252.3.peg.263, 718252.3.peg.268, 718252.3.peg.242, 718252.3.peg.637, 718252.3.peg.638, 718252.3.peg.869